One subsystem of AGORA2 Escherichia coli O104 H4 str 11 4632 C1, a genome-scale metabolic model of Escherichia coli O104 H4 str 11 4632 C1, version 2.01: 14 reactions and 18 genes.

reaction | equation | compartment | EC | gene rule | PMID
3,4-Dihydroxy-2-butanone-4-phosphate synthase | D-ribulose 5-phosphate(2-) → 3,4-dihydroxy-2-butanone 4-phosphate + Formate + H+ | cytosol | 4.1.99.12 | 1068617.3.157_6.peg | -
riboflavin synthase | 4-(1-D-Ribitylamino)-5-aminouracil + 3,4-dihydroxy-2-butanone 4-phosphate → 6,7-Dimethyl-8-(1-D-ribityl)lumazine + 2 H2O + phosphate | cytosol | 2.5.1.9 | 1068617.3.2126_8.peg | -
riboflavin synthase | 2 6,7-Dimethyl-8-(1-D-ribityl)lumazine → 4-(1-D-Ribitylamino)-5-aminouracil + Riboflavin | cytosol | 2.5.1.9 | 1068617.3.3653_10.peg | -
Riboflavin Kinase | ATP + Riboflavin → ADP + FMN + H+ | cytosol | 2.7.1.26 | 1068617.3.1707_19_17.peg | -
FMN Adenylyltransferase | ATP + FMN + H+ → FAD + Diphosphate | cytosol | 2.7.7.2 | 1068617.3.1707_19_17.peg | -
FMN reductase | FMN + H+ + NADH → Reduced FMN + NAD+ | cytosol | 1.5.1.29 | WP_001028096.1 or EUKG_RS12395 | -
diaminohydroxyphosphoribosylaminopryrimidine deaminase (25drapp) | 2,5-Diamino-6-(ribosylamino)-4-(3H)-pyrimidinone 5-phosphate + H2O + H+ → 5-Amino-6-(5-phosphoribosylamino)uracil + Ammonium | cytosol | 3.5.4.26 | 1068617.3.2125_2_5.peg | -
5-amino-6-(5-phosphoribosylamino)uracil reductase | 5-Amino-6-(5-phosphoribosylamino)uracil + H+ + NADPH → 5-Amino-6-(5-phosphoribitylamino)uracil + NADP+ | cytosol | 1.1.1.193 | 1068617.3.2125_2_5.peg | -
pyrimidine phosphatase | 5-Amino-6-(5-phosphoribitylamino)uracil + H2O → 4-(1-D-Ribitylamino)-5-aminouracil + phosphate | cytosol | 3.1.3.- | WP_001299673.1 | -
Ferroxidase | 4 Fe2+ + 4 H+ + O2 → 4 Fe3+ + 2 H2O | cytosol | 1.16.3.1 | EUKG_RS13030 | -
GTP cyclohydrolase II | GTP + 3 H2O → 2,5-Diamino-6-hydroxy-4-(5-phosphoribosylamino)-pyrimidine + Formate + 2 H+ + Diphosphate | cytosol | 3.5.4.25 | 1068617.3.3253.peg | -
diaminohydroxyphosphoribosylaminopyrimidine deaminase | 2,5-Diamino-6-hydroxy-4-(5-phosphoribosylamino)-pyrimidine + H2O + H+ → 5-Amino-6-(5-phosphoribosylamino)uracil + Ammonium | cytosol | 3.5.4.26 | (EUKG_RS15135 and EUKG_RS15135) or (WP_001295158.1 or EUKG_RS01260) | -
GTP diphosphokinase | ATP + GTP → AMP + Guanosine 3-diphosphate 5-triphosphate + H+ | cytosol | 2.7.6.5 | EUKG_RS01765 or EUKG_RS21355 or WP_000226815.1 | -
5-Nucleotidase (dTMP) | H2O + NMN → phosphate + N-Ribosylnicotinamide | cytosol | 3.1.3.35, 3.1.3.5, 3.1.3.89 | EUKG_RS14795 or EUKG_RS19030 | -

Genes: 1068617.3.2125_2_5.peg, 1068617.3.157_6.peg, EUKG_RS15135, WP_001295158.1, EUKG_RS01260, EUKG_RS13030, 1068617.3.1707_19_17.peg, WP_001028096.1, EUKG_RS12395, 1068617.3.3253.peg, EUKG_RS01765, EUKG_RS21355, WP_000226815.1, EUKG_RS14795, EUKG_RS19030, WP_001299673.1, 1068617.3.2126_8.peg, 1068617.3.3653_10.peg

Subsystem: Vitamin B2 metabolism